# Cardiolipin Biosynthesis CL(i-12:0/a-17:0/i-19:0/a-21:0)[rac] (SMP0420279)

Organism: Mus musculus
Category: Metabolite Pathway / Metabolic

## Description
Cardiolipin (CL) is an important component of the inner mitochondrial membrane where it constitutes about 20% of the total lipid composition. It is essential for the optimal function of numerous enzymes that are involved in mitochondrial energy metabolism (Wikipedia). Cardiolipin biosynthesis occurs mainly in the mitochondria, but there also exists an alternative synthesis route for CDP-diacylglycerol that takes place in the endoplasmic reticulum. This second route may supplement this pathway. All membrane-localized enzymes are coloured dark green in the image. First, dihydroxyacetone phosphate (or glycerone phosphate) from glycolysis is used by the cytosolic enzyme glycerol-3-phosphate dehydrogenase [NAD(+)] to synthesize sn-glycerol 3-phosphate. Second, the mitochondrial outer membrane enzyme glycerol-3-phosphate acyltransferase esterifies an acyl-group to the sn-1 position of sn-glycerol 3-phosphate to form 1-acyl-sn-glycerol 3-phosphate (lysophosphatidic acid or LPA). Third, the enzyme 1-acyl-sn-glycerol-3-phosphate acyltransferase converts LPA into phosphatidic acid (PA or 1,2-diacyl-sn-glycerol 3-phosphate) by esterifying an acyl-group to the sn-2 position of the glycerol backbone. PA is then transferred to the inner mitochondrial membrane to continue cardiolipin synthesis. Fourth, magnesium-dependent phosphatidate cytidylyltransferase catalyzes the conversion of PA into CDP-diacylglycerol. Fifth, CDP-diacylglycerol--glycerol-3-phosphate 3-phosphatidyltransferase synthesizes phosphatidylglycerophosphate (PGP). Sixth, phosphatidylglycerophosphatase and protein-tyrosine phosphatase dephosphorylates PGP to form phosphatidylglycerol (PG). Last, cardiolipin synthase catalyzes the synthesis of cardiolipin by transferring a phosphatidyl group from a second CDP-diacylglycerol to PG. It requires a divalent metal cation cofactor.

## References
PMID 3027100, PMID 3755721, PMID 3015943, PMID 1721057, PMID 16682971, PMID 16141072